One subsystem of Lactobacillus delbrueckii subsp. lactis strain KCCM 34717 (Tjmoutinho/Lactobacillus), a genome-scale metabolic model of Lactobacillus delbrueckii subsp. lactis: 7 reactions and 7 genes.
The model file names no subsystems; reactions are grouped by the subsystem or pathway that their identifiers have in BiGG, VMH, KEGG or MetaCyc, so a group may be only a fragment of its pathway.

reaction | equation | compartment | EC | gene rule | PMID
D-xylose aldose-ketose-isomerase | Xylose ⇌ D-Lyxulose | cytosol | 5.3.1.5 | 29397_._15_._peg_._1133 | -
UTP:alpha-D-glucose-1-phosphate uridylyltransferase | UTP + Glucose-1-phosphate ⇌ PPi + UDP-glucose | cytosol | 2.7.7.9 | 29397_._15_._peg_._1257 | -
rxn05122 | H2O + Digalacturonate ⇌ 2 D-Galacturonate | cytosol | 3.2.1.67 | 29397_._15_._peg_._1656 | -
L-ribulose-5-phosphate 3-epimerase | L-ribulose-5-phosphate ⇌ L-Xylulose 5-phosphate | cytosol | 5.-.-.-, 5.1.3.1, 5.1.3.22 | 29397_._15_._peg_._108 | -
L-Arabitol:NADP+ 1-oxidoreductase | NADP + L-Lyxitol ⇌ NADPH + H+ + L-Arabinose | cytosol | 1.1.1.21 | 29397_._15_._peg_._1749 | -
L-Arabinose aldose-ketose-isomerase | L-Arabinose ⇌ L-Ribulose | cytosol | 5.3.1.4 | 29397_._15_._peg_._1796 | -
L-xylulose 1-phosphate glycolaldehyde-lyase (glycerone-phosphate-forming) | L-Xylulose 1-phosphate ⇌ Glycerone-phosphate + Glycolaldehyde | cytosol | 4.1.2.19 | 29397_._15_._peg_._1278 | -

Genes: 29397_._15_._peg_._1796, 29397_._15_._peg_._1133, 29397_._15_._peg_._1257, 29397_._15_._peg_._1656, 29397_._15_._peg_._108, 29397_._15_._peg_._1749, 29397_._15_._peg_._1278

Subsystem: Pentose and glucuronate interconversions